One subsystem of model (SysBioChalmers/EnzymeConstrained_humanModels), a genome-scale metabolic model of Homo sapiens: 10 reactions and 98 genes.

1. HMR_3975, EC 3.6.1.1
   H2O + PPi -> H+ + 2 Pi  (endoplasmic reticulum)
   Genes: LHPP or PPA2 or PRUNE1 or PPA1
   Evidence: PMID 10542310, 16300924

2. HMR_3977, EC 3.6.1.1
   H2O + PPi -> H+ + 2 Pi  (cytosol)
   Genes: LHPP or PPA2 or PRUNE1 or PPA1
   Evidence: PMID 10542310, 16300924

3. HMR_3979, EC 3.6.1.1
   H2O + PPi -> H+ + 2 Pi  (peroxisome)
   Genes: LHPP or PPA2 or PRUNE1 or PPA1
   Evidence: PMID 10542310, 16300924

4. HMR_6911, EC 1.5.5.1
   FADH2 + ubiquinone <-> FAD + ubiquinol  (mitochondria)
   Genes: ETFB or ETFA or SDHC or ETFDH

5. HMR_6912, EC 3.6.1.1
   H2O + PPi -> H+ + 2 Pi  (mitochondria)
   Genes: LHPP or PPA2 or PRUNE1 or PPA1
   Evidence: PMID 10542310, 16300924

6. HMR_6916, EC 3.6.1.3, 3.6.1.5, 3.6.3.1, 3.6.3.10, 3.6.3.14, 3.6.3.8, 3.6.3.9, 3.6.4.3, 3.6.4.4, 3.6.4.6, 3.6.4.12, 3.6.4.13
   ADP [mitochondria] + Pi [mitochondria] + 4 H+ [inner mitochondria] -> ATP [mitochondria] + 4 H+ [mitochondria] + H2O [mitochondria]
   Genes: ATP5F1D or ATP5F1B or ATP5PB or ATPAF1 or ATP5F1E or DMAC2L or ATP5MC2 or ATP5F1A or ATP5MC3 or ATP5PF or ATP5MJ or ATP5MC1 or ATP5F1C or ATP5MG or ATP5PD or ATP5ME or ATPAF2 or ATP5MK or ATP5MF or ATP5PO or ATP5MGL
   Evidence: PMID 2687158

7. HMR_6921, EC 1.6.5.3
   5 H+ [mitochondria] + NADH [mitochondria] + ubiquinone [mitochondria] -> NAD+ [mitochondria] + ubiquinol [mitochondria] + 4 H+ [inner mitochondria]
   Genes: NDUFAB1 or NDUFS1 or NDUFB4 or NDUFB2 or NDUFB7 or EARS2 or NDUFC1 or NDUFS8 or IK or NDUFS7 or NDUFB3 or NDUFA8 or NDUFA1 or NDUFA5 or NDUFA10 or NDUFA2 or NDUFB5 or NDUFA9 or NDUFB10 or NDUFS6 or NDUFB11 or NDUFB9 or NDUFC2 or NDUFS2 or NDUFV3 or NDUFS4 or NDUFB6 or NDUFB8 or ENSG00000167774 or NDUFV1 or NDUFS5 or NDUFA3 or NDUFA11 or NDUFV2 or NDUFB1 or NDUFA12 or NDUFA6 or COXFA4L2 or NDUFA13 or COXFA4 or NDUFS3
   Evidence: PMID 8443209

8. HMR_6914, EC 1.9.3.1
   4 ferrocytochrome C [mitochondria] + 8 H+ [mitochondria] + O2 [mitochondria] -> 4 ferricytochrome C [mitochondria] + 2 H2O [mitochondria] + 4 H+ [inner mitochondria]
   Genes: COX15 or COX6A1 or COX7A2 or COX7A2L or COX6B1 or COX7C or COX4I2 or COX4I1 or COX7B or COX5B or COX17 or COX6A2 or COX6B2 or COX7A1 or COX6C or COX7B2 or COX8A or COX5A or COX8C
   Evidence: PMID 3030416

9. HMR_6918, EC 1.10.2.2
   2 ferricytochrome C [mitochondria] + 2 H+ [mitochondria] + ubiquinol [mitochondria] -> 2 ferrocytochrome C [mitochondria] + ubiquinone [mitochondria] + 4 H+ [inner mitochondria]
   Genes: UQCRC1 or UQCR11 or UQCRC2 or UQCRB or UQCRQ or UQCRFS1 or UQCRH or CYC1 or UQCR10
   Evidence: PMID 459885

10. CYOOm3i
   4 ferrocytochrome C [mitochondria] + 7.92 H+ [mitochondria] + O2 [mitochondria] -> 4 ferricytochrome C [mitochondria] + 1.96 H2O [mitochondria] + 0.02 O2- [mitochondria] + 4 H+ [inner mitochondria]
   Genes: COX6A1 or COX7A2 or COX7A2L or COX6B1 or COX7C or COX4I2 or COX4I1 or COX7B or COX5B or COX6A2 or COX6B2 or COX7A1 or COX6C or COX7B2 or COX8A or COX5A or COX8C

Genes: LHPP, PPA2, PRUNE1, PPA1, ETFB, ETFA, SDHC, ETFDH, COX15, COX6A1, COX7A2, COX7A2L, COX6B1, COX7C, COX4I2, COX4I1, COX7B, COX5B, COX17, COX6A2, COX6B2, COX7A1, COX6C, COX7B2, COX8A, COX5A, COX8C, ATP5F1D, ATP5F1B, ATP5PB, ATPAF1, ATP5F1E, DMAC2L, ATP5MC2, ATP5F1A, ATP5MC3, ATP5PF, ATP5MJ, ATP5MC1, ATP5F1C, ATP5MG, ATP5PD, ATP5ME, ATPAF2, ATP5MK, ATP5MF, ATP5PO, ATP5MGL, UQCRC1, UQCR11, UQCRC2, UQCRB, UQCRQ, UQCRFS1, UQCRH, CYC1, UQCR10, NDUFAB1, NDUFS1, NDUFB4, NDUFB2, NDUFB7, EARS2, NDUFC1, NDUFS8, IK, NDUFS7, NDUFB3, NDUFA8, NDUFA1, NDUFA5, NDUFA10, NDUFA2, NDUFB5, NDUFA9, NDUFB10, NDUFS6, NDUFB11, NDUFB9, NDUFC2, NDUFS2, NDUFV3, NDUFS4, NDUFB6, NDUFB8, ENSG00000167774, NDUFV1, NDUFS5, NDUFA3, NDUFA11, NDUFV2, NDUFB1, NDUFA12, NDUFA6, COXFA4L2, NDUFA13, COXFA4, NDUFS3

Subsystem: Oxidative phosphorylation